L-arginine biosynthesis III (via N-acetyl-L-citrulline) in an organism or community that the file does not name
Subsystem of IAI1 (PaulineGHG/aucomana), a genome-scale metabolic model of an organism or community that the file does not name. It holds 8 reactions and 11 genes.

1. succinylornithine transaminase, PLP-dependent (ACETYLORNTRANSAM-RXN)
   2-oxoglutarate + N-acetyl-L-ornithine ⇌ N-acetyl-L-glutamate 5-semialdehyde + L-glutamate  (cytosol)
   Genes: (ECIAI1_1809) or (ECIAI1_3498)

2. N-acetyl-gamma-glutamylphosphate reductase, NAD(P)-binding (N-ACETYLGLUTPREDUCT-RXN)
   N-acetyl-L-glutamate 5-semialdehyde + NADP+ + phosphate ⇌ H+ + N-acetylglutamyl-phosphate + NADPH  (cytosol)
   Genes: ECIAI1_4166

3. acetylglutamate kinase (ACETYLGLUTKIN-RXN)
   N-acetyl-L-glutamate + ATP ⇌ ADP + N-acetylglutamyl-phosphate  (cytosol)
   Genes: ECIAI1_4167

4. fused acetylglutamate kinase homolog (inactive); amino acid N-acetyltransferase (N-ACETYLTRANSFER-RXN)
   L-glutamate + acetyl-CoA ⇌ H+ + N-acetyl-L-glutamate + CoA  (cytosol)
   Genes: ECIAI1_2926

5. carbamoyl phosphate synthetase small subunit, glutamine amidotransferase (CARBPSYN-RXN)
   2 ATP + hydrogencarbonate + L-glutamine + H2O → carbamoyl phosphate + 2 ADP + phosphate + 2 H+ + L-glutamate  (cytosol)
   Genes: (ECIAI1_0033) or (ECIAI1_0034)

6. acetylornithine deacetylase (RXN-7933)
   N-acetyl-L-citrulline + H2O → acetate + L-citrulline  (cytosol)
   Genes: ECIAI1_4165

7. argininosuccinate synthetase (ARGSUCCINSYN-RXN)
   L-aspartate + ATP + L-citrulline → H+ + L-arginino-succinate + diphosphate + AMP  (cytosol)
   Genes: ECIAI1_3321

8. argininosuccinate lyase (ARGSUCCINLYA-RXN)
   L-arginino-succinate ⇌ fumarate + L-arginine  (cytosol)
   Genes: (ECIAI1_4168) or (ECIAI1_4249)